Fatty acid oxidation in Bifidobacterium mongoliense DSM 21395
Subsystem of AGORA2 Bifidobacterium mongoliense DSM 21395, a genome-scale metabolic model of Bifidobacterium mongoliense DSM 21395, version 2.01. It holds 7 reactions and 1 gene.

- Acetyl-CoA + Butanoyl-CoA <-> 3-Oxohexanoyl-CoA + CoA in the cytosol. acetyl-CoA C-acyltransferase (butanoyl-CoA) (r) (EC 2.3.1.16), encoded by g.239961.CDS.117 or g.239961.CDS.117.
- Acetyl-CoA + Hexanoyl-CoA (n-C6:0CoA) <-> 3-Oxooctanoyl-CoA + CoA in the cytosol. acetyl-CoA C-acyltransferase (hexanoyl-CoA) (r) (EC 2.3.1.16), encoded by g.239961.CDS.117.
- Acetyl-CoA + Octanoyl-CoA (n-C8:0CoA) <-> 3-Oxodecanoyl-CoA + CoA in the cytosol. acetyl-CoA C-acyltransferase (octanoyl-CoA) (r) (EC 2.3.1.16), encoded by g.239961.CDS.117.
- Acetyl-CoA + Decanoyl-CoA (n-C10:0CoA) <-> 3-Oxododecanoyl-CoA + CoA in the cytosol. acetyl-CoA C-acyltransferase (decanoyl-CoA) (r) (EC 2.3.1.16), encoded by g.239961.CDS.117.
- Acetyl-CoA + Dodecanoyl-CoA (n-C12:0CoA) <-> 3-Oxotetradecanoyl-CoA + CoA in the cytosol. acetyl-CoA C-acyltransferase (dodecanoyl-CoA) (r) (EC 2.3.1.16), encoded by g.239961.CDS.117.
- Acetyl-CoA + Tetradecanoyl-CoA (n-C14:0CoA) <-> 3-oxopalmitoyl-CoA(4-) + CoA in the cytosol. acetyl-CoA C-acyltransferase (tetradecanoyl-CoA) (r) (EC 2.3.1.16), encoded by g.239961.CDS.117.
- acyl carrier protein + Malonyl-CoA <-> CoA + Malonyl-[acyl-carrier protein] in the cytosol. Malonyl Coenzyme A-Acp Transacylase (EC 2.3.1.85), no gene assigned.